One subsystem of Gut microbiome atlas model msp_0043, a genome-scale metabolic model of Bacteroides coprocola (metagenomic species pangenome msp_0043): 14 reactions.
The model file names no subsystems; reactions are grouped by the subsystem or pathway that their identifiers have in BiGG, VMH, KEGG or MetaCyc, so a group may be only a fragment of its pathway.

- H2O + Phosphoenolpyruvate + D-Arabinose5-phosphate => Phosphate + H+ + 3-Deoxy-D-manno-octulosonate8-phosphate in the cytosol. 2-Dehydro-3-deoxy-D-octonate-8-phosphate (EC 2.5.1.55, 4.1.2.16), no gene assigned.
- H2O + 3-Deoxy-D-manno-octulosonate8-phosphate => Phosphate + H+ + KDO in the cytosol. 3-Deoxy-D-manno-octulosonate-8-phosphate 8-phosphohydrolase (EC 3.1.3.45), no gene assigned.
- CTP + KDO => PPi + CMP-KDO in the cytosol. CTP:3-deoxy-D-manno-octulosonate cytidylyltransferase (EC 2.7.7.38), no gene assigned.
- CMP-KDO + Lipid IV(A) <=> CMP + KDO-lipid IV(A) in the cytosol. 3-deoxy-D-manno-octulosonic acid transferase (EC 2.-.-.-), no gene assigned.
- CMP-KDO + KDO-lipid IV(A) <=> CMP + kdo2-lipid iva in the cytosol. 3-deoxy-D-manno-octulosonic acid transferase (EC 2.-.-.-), no gene assigned.
- kdo2-lipid iva + Dodecanoyl-ACP => Lauroyl-KDO2-lipid IV(A) + ACP in the cytosol. Endotoxin Synthesis (lauroyl transferase) (EC 2.3.1.-), no gene assigned.
- ADP-D-glycero-D-manno-heptose <=> ADP-L-glycero-D-manno-heptose in the cytosol. ADP-D-glycero-D-manno-heptose 6-epimerase (EC 5.1.3.20), no gene assigned.
- H2O + D-Glycero-D-manno-heptose1-7-bisphosphate => Phosphate + H+ + D-Glycero-D-manno-heptose1-phosphate in the cytosol. D-glycero-D-manno-heptose 1,7-bisphosphate phosphatase (EC 3.1.-.-), no gene assigned.
- UDP-N-acetylglucosamine + HMA => UDP-3-O-(beta-hydroxymyristoyl)-N-acetylglucosamine + ACP in the cytosol. (R)-3-Hydroxytetradecanoly-[acyl-carrier-protein]:UDP-N-acetyl- (EC 2.3.1.129), no gene assigned.
- H2O + UDP-3-O-(beta-hydroxymyristoyl)-N-acetylglucosamine => Acetate + UDP-3-O-(beta-hydroxymyristoyl)-D-glucosamine in the cytosol. UDP-3-O-acetylglucosamine deacetylase (EC 3.5.1.-), no gene assigned.
- UDP-3-O-(beta-hydroxymyristoyl)-D-glucosamine + HMA => H+ + UDP-2,3-bis(3-hydroxytetradecanoyl)glucosamine + ACP in the cytosol. UDP-3-O-(3-hydroxymyristoyl)glucosamine acyltransferase (EC 2.3.1.-), no gene assigned.
- H2O + UDP-2,3-bis(3-hydroxytetradecanoyl)glucosamine => UMP + Lipid X in the cytosol. UDP-2,3-bis(3-hydroxytetradecanoyl)glucosamine diphosphatase (EC 3.6.1.-), no gene assigned.
- UDP-2,3-bis(3-hydroxytetradecanoyl)glucosamine + Lipid X <=> UDP + Lipid A disaccharide in the cytosol. UDP-2,3-bis(3-hydroxytetradecanoyl)-beta-D-glucosamine:2,3-bis-(3- (EC 2.4.1.182), no gene assigned.
- ATP + Lipid A disaccharide => ADP + Lipid IV(A) in the cytosol. ATP:2,3,2',3'-tetrakis(3-hydroxytetradecanoyl)-D-glucosaminyl-beta- (EC 2.7.1.130), no gene assigned.

Subsystem: Lipopolysaccharide biosynthesis